One subsystem of KBase model GCF_000013405.1, a genome-scale metabolic model of Syntrophus aciditrophicus SB: 10 reactions and 15 genes.
The model file names no subsystems; reactions are grouped by the subsystem or pathway that their identifiers have in BiGG, VMH, KEGG or MetaCyc, so a group may be only a fragment of its pathway.

1. CDPglucose 4,6-hydro-lyase, EC 4.2.1.45
   CDP-glucose => H2O + CDP-4-dehydro-6-deoxy-D-glucose  (cytosol)
   Genes: SYN_RS12465
   KEGG R02426

2. UDP-N-acetylmuramate:NADP+ oxidoreductase, EC 1.1.1.158, 1.3.1.98
   NADP + UDP-MurNAc <=> NADPH + H+ + UDP-N-acetylglucosamine enolpyruvate  (cytosol)
   Genes: SYN_RS03255
   KEGG R03192

3. Phosphoenolpyruvate:UDP-N-acetyl-D-glucosamine 1-carboxyvinyl-transferase, EC 2.5.1.7
   UDP-N-acetylglucosamine + Phosphoenolpyruvate <=> Phosphate + UDP-N-acetylglucosamine enolpyruvate  (cytosol)
   Genes: SYN_RS12690
   KEGG R00660

4. Acetyl-CoA:D-glucosamine-1-phosphate N-acetyltransferase, EC 2.3.1.157
   Acetyl-CoA + D-Glucosamine1-phosphate => CoA + H+ + N-Acetyl-D-glucosamine1-phosphate  (cytosol)
   Genes: SYN_RS03460 and SYN_RS03595
   KEGG R05332

5. UTP:N-acetyl-alpha-D-glucosamine-1-phosphate uridylyltransferase, EC 2.7.7.23
   UTP + N-Acetyl-D-glucosamine1-phosphate <=> PPi + UDP-N-acetylglucosamine  (cytosol)
   Genes: SYN_RS03460 and SYN_RS03595
   KEGG R00416

6. UDP-N-acetyl-D-glucosamine 2-epimerase, EC 3.2.1.183, 5.1.3.14
   H2O + UDP-N-acetylglucosamine => UDP + N-Acetyl-D-mannosamine  (cytosol)
   Genes: SYN_RS12295
   KEGG R00414

7. UDP-N-acetyl-D-glucosamine 4-epimerase, EC 5.1.3.2, 5.1.3.7
   UDP-N-acetylglucosamine <=> UDP-N-acetyl-D-galactosamine  (cytosol)
   Genes: SYN_RS01930 and SYN_RS01980 and SYN_RS01905 and SYN_RS12400 and SYN_RS12445 and SYN_RS12370
   KEGG R00418

8. UDP-N-acetyl-D-glucosamine 2-epimerase, EC 5.1.3.14
   UDP-N-acetylglucosamine <=> UDP-N-acetyl-D-mannosamine  (cytosol)
   Genes: SYN_RS12295
   KEGG R00420

9. D-Glucosamine 1-phosphate 1,6-phosphomutase, EC 5.4.2.10
   D-Glucosamine1-phosphate <=> D-Glucosamine phosphate  (cytosol)
   Genes: SYN_RS03600 and SYN_RS05770
   KEGG R02060

10. D-glucosamine-6-phosphate aminohydrolase (ketol isomerizing), EC 3.5.99.6
   H2O + D-Glucosamine phosphate => NH3 + D-fructose-6-phosphate  (cytosol)
   Genes: SYN_RS03605
   KEGG R00765

Subsystem: Amino sugar and nucleotide sugar metabolism